Selenocompound metabolism in Alkaliphilus metalliredigens (strain QYMF)
Subsystem of Path2Models BMID000000141842, a genome-scale metabolic model of Alkaliphilus metalliredigens (strain QYMF). It holds 10 reactions and 13 genes.
The model assigns no subsystems; reactions are grouped by the KEGG pathway of their KEGG reaction, so a group may be only a fragment of its pathway. Arrows are two-way because the pipeline did not curate directions.

- 2 H(+) + 3 H2O + 3 NADP(+) + hydrogen selenide <=> 5 H(+) + selenous acid + 3 NADPH in the intracellular. Hydrogen selenide:NADP+ oxidoreductase (EC 1.8.1.2, 1.8.1.9), encoded by Amet_3595.
- H(+) + selenous acid + 4 glutathione <=> glutathione disulfide(2-) + 3 H2O + selenodiglutathione(2-) in the intracellular. R09367, no gene assigned.
- H2O + ATP + hydrogen selenide <=> H(+) + selenophosphate + AMP + phosphate in the intracellular. ATP:selenide, water phosphotransferase (EC 2.7.9.3), encoded by Amet_2321 or MetaCyc_GI5P_2365_MONOMER.
- H(+) + phosphate + L-selenocysteinyl-tRNA(Sec) <=> selenophosphate + L-seryl-tRNA(Sec) in the intracellular. selenophosphate:L-seryl-tRNASec selenium transferase (EC 2.9.1.1), encoded by Amet_2323 or MetaCyc_GI5P_2367_MONOMER.
- 2 H(+) + selenic acid + ATP <=> 2 H(+) + diphosphate(3-) + adenosine 5'-phosphoselenate in the intracellular. ATP:selenate adenylyltransferase (EC 2.7.7.4), encoded by Amet_3492 or Amet_3493 or MetaCyc_GI5P_3545_MONOMER or MetaCyc_GI5P_3546_MONOMER.
- diphosphate(3-) + AMP + Sem-tRNA(Met) <=> L-selenomethionine + ATP + tRNA(Met) in the intracellular. Selenomethionine:tRNAMet ligase (AMP-forming) (EC 6.1.1.10), encoded by Amet_0110.
- 5 H(+) + L-selenomethionine + tetrahydropteroyltri-L-glutamate(4-) <=> 5 H(+) + selenohomocysteine + 5-methyltetrahydropteroyltri-L-glutamate(4-) in the intracellular. 5-methyltetrahydropteroyltri-L-glutamate:L-selenohomocysteine Se-methyltransferase (EC 2.1.1.13, 2.1.1.14), encoded by Amet_3373.
- 2 H2O + 2 NADP(+) + methylselenol <=> 2 H(+) + Methylselenic acid + 2 NADPH in the intracellular. methaneselenol:NADP+ oxidoreductase (EC 1.8.1.9), encoded by Amet_3595.
- H(+) + O-phosphonato-L-homoserine(2-) + L-selenocysteine zwitterion <=> H(+) + L-selenocystathionine + phosphate in the intracellular. O-phosphorylhomoserine:selenocysteine Se-(3-amino-3-carboxypropyl)transferase (EC 2.5.1.-, 2.5.1.48), encoded by Amet_3706 or Amet_3707.
- H(+) + L-selenocystathionine + succinate(2-) <=> L-selenocysteine zwitterion + O-succinyl-L-homoserinate(1-) in the intracellular. O4-succinyl-L-homoserine:L-selenocysteine Se-(3-amino-3-carboxypropyl)transferase (EC 2.5.1.48), encoded by Amet_3706 or Amet_3707.

Genes: Amet_3595, Amet_2321, MetaCyc_GI5P_2365_MONOMER, Amet_0110, Amet_3706, Amet_3707, Amet_3492, Amet_3493, MetaCyc_GI5P_3545_MONOMER, MetaCyc_GI5P_3546_MONOMER, Amet_2323, MetaCyc_GI5P_2367_MONOMER, Amet_3373